Lactobacillus reuteri strain 105d (Tjmoutinho/Lactobacillus): Anthocyanin biosynthesis
Organism: Limosilactobacillus reuteri
6 reactions and 1 gene.
The model file names no subsystems; reactions are grouped by the subsystem or pathway that their identifiers have in BiGG, VMH, KEGG or MetaCyc, so a group may be only a fragment of its pathway.

- 4-Coumaroyl-CoA + Pelargonin <=> CoA + Pelargonidin 3-O-beta-D-glucoside 5-O-(6-coumaroyl-beta-D-glucoside) in the cytosol. hydroxycinnamoyl-CoA:anthocyanidin 3,5-diglucoside 5-O-glucoside-6'''-O-hydroxycinnamoyltransferase (EC 2.3.1.153), encoded by 1598_._343_._peg_._816.
- Caffeoyl-CoA + Cyanin <=> CoA + Cyanidin 3-glucoside 5-caffeoylglucoside in the cytosol. hydroxycinnamoyl-CoA:anthocyanidin 3,5-diglucoside 5-O-glucoside-6'''-O-hydroxycinnamoyltransferase (EC 2.3.1.153), encoded by 1598_._343_._peg_._816.
- Caffeoyl-CoA + Delphin <=> CoA + Delphinidin 3-glucoside 5-caffoyl-glucoside in the cytosol. hydroxycinnamoyl-CoA:anthocyanidin 3,5-diglucoside 5-O-glucoside-6'''-O-hydroxycinnamoyltransferase (EC 2.3.1.153), encoded by 1598_._343_._peg_._816.
- 4-Coumaroyl-CoA + Delphin <=> CoA + Delphinidin 3-O-beta-D-glucoside 5-O-(6-coumaroyl-beta-D-glucoside) in the cytosol. hydroxycinnamoyl-CoA:anthocyanidin 3,5-diglucoside 5-O-glucoside-6'''-O-hydroxycinnamoyltransferase (EC 2.3.1.153), encoded by 1598_._343_._peg_._816.
- Caffeoyl-CoA + Pelargonin <=> CoA + Pelargonidin 3-glucoside 5-caffeoylglucoside in the cytosol. hydroxycinnamoyl-CoA:anthocyanidin 3,5-diglucoside 5-O-glucoside-6'''-O-hydroxycinnamoyltransferase (EC 2.3.1.153), encoded by 1598_._343_._peg_._816.
- 4-Coumaroyl-CoA + Cyanin <=> CoA + Cyanidin 3-O-beta-D-glucoside 5-O-(6-coumaroyl-beta-D-glucoside) in the cytosol. hydroxycinnamoyl-CoA:anthocyanidin 3,5-diglucoside 5-O-glucoside-6'''-O-hydroxycinnamoyltransferase (EC 2.3.1.153), encoded by 1598_._343_._peg_._816.